One subsystem of Pseudomonas_fluorescens_SBW25_SEED_model (auz107/DS_Lab), a genome-scale metabolic model of Pseudomonas fluorescens: 10 reactions and 15 genes.
The model file names no subsystems; reactions are grouped by the subsystem or pathway that their identifiers have in BiGG, VMH, KEGG or MetaCyc, so a group may be only a fragment of its pathway.

1. 2-oxopent-4-enoate hydratase, EC 4.2.1.80
   H2O + Oxopent-4-enoate -> 4-Hydroxy-2-oxovalerate  (cytosol_0)
   Genes: kb|g.392.peg.2077

2. 3-hydroxycinnamate hydroxylase, EC 1.14.13.-
   H+ + 3-Coumaric acid + NADH + O2 -> 2,3-dihydroxicinnamic acid + H2O + NAD  (cytosol_0)
   Genes: kb|g.392.peg.2024 or kb|g.392.peg.3580

3. (S)-3-hydroxyacyl-CoA:NAD+ oxidoreductase, EC 1.1.1.35
   NAD + (3S)-3-Hydroxyadipyl-CoA <-> H+ + NADH + 3-Oxoadipyl-CoA  (cytosol_0)
   Genes: (kb|g.392.peg.423 or kb|g.392.peg.5337 or kb|g.392.peg.4849) and kb|g.392.peg.4849

4. 3-(2-hydroxyphenyl)propanoate,NADH2:oxygen, EC 1.14.13.4
   H+ + NADH + O2 + Melilotate -> H2O + NAD + 2,3-Dihydroxyphenylpropanoate  (cytosol_0)
   Genes: kb|g.392.peg.2024 or kb|g.392.peg.3580

5. L-Phenylalanine,tetrahydrobiopterin:oxygen oxidoreductase, EC 1.14.16.1
   L-Phenylalanine + Tetrahydrobiopterin + O2 -> Dihydrobiopterin + H2O + L-Tyrosine  (cytosol_0)
   Genes: kb|g.392.peg.3573

6. 3-(3-hydroxy-phenyl)propionate hydroxylase, EC 1.14.13.-
   Dihydro-3-coumaric acid + H+ + NADH + O2 -> H2O + NAD + 2,3-Dihydroxyphenylpropanoate  (cytosol_0)
   Genes: kb|g.392.peg.2024 or kb|g.392.peg.3580

7. Phenylacetaldehyde:NAD+ oxidoreductase, EC 1.2.1.39
   alpha-Tolualdehyde + H2O + NAD <-> H+ + NADH + PACT  (cytosol_0)
   Genes: kb|g.392.peg.2704

8. 2-phenylacetamide amidohydrolase, EC 3.5.1.4
   H+ + H2O + 2-Phenylacetamide <-> NH3 + PACT  (cytosol_0)
   Genes: kb|g.392.peg.1082 or kb|g.392.peg.1413

9. L-Phenylalanine:2-oxoglutarate aminotransferase, EC 2.6.1.58
   L-Phenylalanine + 2-Oxoglutarate <-> Phenylpyruvate + L-Glutamate  (cytosol_0)
   Genes: (kb|g.392.peg.772 and kb|g.392.peg.628) or kb|g.392.peg.4888

10. Phenylpyruvate:oxygen oxidoreductase (hydroxylating,decarboxylating), EC 1.13.11.27
   Phenylpyruvate + O2 -> 2-Hydroxyphenylacetate + CO2  (cytosol_0)
   Genes: kb|g.392.peg.2500 or kb|g.392.peg.4537

Subsystem: Phenylalanine metabolism